Fatty acid biosynthesis in Lacticaseibacillus rhamnosus
Subsystem of Lactobacillus rhamnosus strain ASCC 3016 (Tjmoutinho/Lactobacillus), a genome-scale metabolic model of Lacticaseibacillus rhamnosus. It holds 12 reactions and 5 genes.
The model file names no subsystems; reactions are grouped by the subsystem or pathway that their identifiers have in BiGG, VMH, KEGG or MetaCyc, so a group may be only a fragment of its pathway.

- CoA + H+ + hexadecanoyl-acp ⇌ Palmitoyl-CoA + ACP in the cytosol. [Acyl-carrier-protein] acetyltransferase, encoded by 47715_._209_._peg_._2580.
- H+ + Malonyl-CoA + ACP ⇌ CoA + Malonyl-acyl-carrierprotein- in the cytosol. Malonyl-CoA:[acyl-carrier-protein] S-malonyltransferase (EC 2.3.1.39, 2.3.1.85, 2.3.1.86), encoded by 47715_._209_._peg_._2580.
- Butyryl-ACP + Malonyl-acyl-carrierprotein- → CO2 + 3-Oxohexanoyl-[acp] + ACP in the cytosol. butyryl-[acyl-carrier protein]:malonyl-[acyl-carrier-protein] C-acyltransferase (decarboxylating) (EC 2.3.1.179, 2.3.1.180, 2.3.1.41), encoded by 47715_._209_._peg_._2578 and 47715_._209_._peg_._2583.
- Acetyl-CoA + ACP ⇌ CoA + Acetyl-ACP in the cytosol. acetyl-CoA:[acyl-carrier-protein] S-acetyltransferase (EC 2.3.1.179, 2.3.1.180, 2.3.1.38), encoded by 47715_._209_._peg_._2578 and 47715_._209_._peg_._2583.
- Malonyl-acyl-carrierprotein- + Acetyl-ACP → CO2 + Acetoacetyl-ACP + ACP in the cytosol. Acyl-[acyl-carrier-protein]:malonyl-[acyl-carrier-protein] C-acyltransferase (decarboxylating) (EC 2.3.1.179, 2.3.1.180, 2.3.1.41), encoded by 47715_._209_._peg_._2578 and 47715_._209_._peg_._2583.
- H+ + Hexanoyl-ACP + Malonyl-acyl-carrierprotein- → CO2 + 3-oxooctanoyl-acp + ACP in the cytosol. hexanoyl-[acyl-carrier protein]:malonyl-[acyl-carrier-protein] C-acyltransferase (decarboxylating) (EC 2.3.1.179, 2.3.1.180, 2.3.1.41), encoded by 47715_._209_._peg_._2578 and 47715_._209_._peg_._2583.
- Decanoyl-ACP + Malonyl-acyl-carrierprotein- → CO2 + 3-oxododecanoyl-acp + ACP in the cytosol. Decanoyl-[acyl-carrier protein]:malonyl-[acyl-carrier-protein] C-acyltransferase (decarboxylating) (EC 2.3.1.179, 2.3.1.180, 2.3.1.41), encoded by 47715_._209_._peg_._2578 and 47715_._209_._peg_._2583.
- Dodecanoyl-ACP + Malonyl-acyl-carrierprotein- → CO2 + 3-oxotetradecanoyl-acp + ACP in the cytosol. dodecanoyl-[acyl-carrier-protein]:malonyl-[acyl-carrier-protein] C-acyltransferase (decarboxylating) (EC 2.3.1.179, 2.3.1.180, 2.3.1.41), encoded by 47715_._209_._peg_._2578 and 47715_._209_._peg_._2583.
- Myristoyl-ACP + Malonyl-acyl-carrierprotein- → CO2 + 3-oxohexadecanoyl-acp + ACP in the cytosol. Tetradecanoyl-[acyl-carrier protein]:malonyl-[acyl-carrier-protein] C-acyltransferase (decarboxylating) (EC 2.3.1.179, 2.3.1.180, 2.3.1.41), encoded by 47715_._209_._peg_._2578 and 47715_._209_._peg_._2583.
- Octanoyl-ACP + Malonyl-acyl-carrierprotein- → CO2 + 3-oxodecanoyl-acp + ACP in the cytosol. Octanoyl-[acyl-carrier protein]:malonyl-[acyl-carrier-protein] C-acyltransferase (decarboxylating) (EC 2.3.1.179, 2.3.1.180, 2.3.1.41), encoded by 47715_._209_._peg_._2578 and 47715_._209_._peg_._2583.
- ATP + CoA + Palmitate → PPi + AMP + H+ + Palmitoyl-CoA in the cytosol. Palmitate:CoA ligase (AMP-forming) (EC 6.2.1.3), encoded by 47715_._209_._peg_._3186.
- ATP + Acetyl-CoA + H2CO3 ⇌ ADP + Phosphate + H+ + Malonyl-CoA in the cytosol. Acetyl-CoA:carbon-dioxide ligase (ADP-forming) (EC 6.4.1.2), encoded by 47715_._209_._peg_._2065.